# Cardiolipin Biosynthesis CL(18:1(11Z)/22:0/22:0/22:0) (SMP0099711, PW100734)

Organism: Drosophila melanogaster
Category: Metabolic

## Description
Cardiolipin (CL) is an important component of the inner mitochondrial membrane where it constitutes about 20% of the total lipid composition. It is essential for the optimal function of numerous enzymes that are involved in mitochondrial energy metabolism (Wikipedia). Cardiolipin biosynthesis occurs mainly in the mitochondria, but there also exists an alternative synthesis route for CDP-diacylglycerol that takes place in the endoplasmic reticulum. This second route may supplement this pathway. All membrane-localized enzymes are coloured dark green in the image. First, dihydroxyacetone phosphate (or glycerone phosphate) from glycolysis is used by the cytosolic enzyme glycerol-3-phosphate dehydrogenase [NAD(+)] to synthesize sn-glycerol 3-phosphate. Second, the mitochondrial outer membrane enzyme glycerol-3-phosphate acyltransferase esterifies an acyl-group to the sn-1 position of sn-glycerol 3-phosphate to form 1-acyl-sn-glycerol 3-phosphate (lysophosphatidic acid or LPA). Third, the enzyme 1-acyl-sn-glycerol-3-phosphate acyltransferase converts LPA into phosphatidic acid (PA or 1,2-diacyl-sn-glycerol 3-phosphate) by esterifying an acyl-group to the sn-2 position of the glycerol backbone. PA is then transferred to the inner mitochondrial membrane to continue cardiolipin synthesis. Fourth, magnesium-dependent phosphatidate cytidylyltransferase catalyzes the conversion of PA into CDP-diacylglycerol. Fifth, CDP-diacylglycerol--glycerol-3-phosphate 3-phosphatidyltransferase synthesizes phosphatidylglycerophosphate (PGP). Sixth, phosphatidylglycerophosphatase and protein-tyrosine phosphatase dephosphorylates PGP to form phosphatidylglycerol (PG). Last, cardiolipin synthase catalyzes the synthesis of cardiolipin by transferring a phosphatidyl group from a second CDP-diacylglycerol to PG. It requires a divalent metal cation cofactor.

## Steps
1. NADH + Dihydroxyacetone phosphate + Hydrogen Ion => NAD + Glycerol 3-phosphate; catalysed by Glycerol-3-phosphate dehydrogenase [NAD(+)], cytoplasmic (Gpdh)
2. Glycerol 3-phosphate + cis-Vaccenoyl-CoA => Coenzyme A + LPA(18:1(11Z)/0:0); catalysed by BcDNA.GH07066 (mino)
3. Docosanoyl-CoA + LPA(18:1(11Z)/0:0) => PA(18:1(11Z)/22:0) + Coenzyme A; catalysed by 1-acyl-sn-glycerol-3-phosphate acyltransferase (Agpat1)
4. Transport: PA(18:1(11Z)/22:0) [Mitochondrial Outer Membrane] => PA(18:1(11Z)/22:0) [Mitochondrial Inner Membrane]
5. PA(18:1(11Z)/22:0) + Cytidine triphosphate => CDP-DG(18:1(11Z)/22:0) + Pyrophosphate; catalysed by Phosphatidate cytidylyltransferase (CdsA-RA); EC 2.7.7.41
6. CDP-DG(18:1(11Z)/22:0) + Glycerol 3-phosphate => Cytidine monophosphate + PGP(18:1(11Z)/22:0); catalysed by CDP-diacylglycerol--glycerol-3-phosphate 3-phosphatidyltransferase (PL D); EC 2.7.8.5
7. Water + PGP(18:1(11Z)/22:0) => PG(18:1(11Z)/22:0) + Phosphate; catalysed by Phosphatidylglycerophosphatase and protein-tyrosine phosphatase 1 (PTPMT1)
8. PG(18:1(11Z)/22:0) + CDP-DG(22:0/22:0) => Cytidine monophosphate + CL(18:1(11Z)/22:0/22:0/22:0); catalysed by Probable cardiolipin synthase (CMP-forming) (CLS)

## Linked pathways
Glycolysis via Dihydroxyacetone phosphate

## Proteins
Phosphatidate cytidylyltransferase (CdsA-RA, B6IDT4); BcDNA.GH07066 (mino, Q9Y137); 1-acyl-sn-glycerol-3-phosphate acyltransferase (Agpat1, Q9VYJ4); Glycerol-3-phosphate dehydrogenase [NAD(+)], cytoplasmic (Gpdh, Q9VML0); CDP-diacylglycerol--glycerol-3-phosphate 3-phosphatidyltransferase (PL D, Q9VE36); Phosphatidylglycerophosphatase and protein-tyrosine phosphatase 1 (PTPMT1, Q9VCI6); Probable cardiolipin synthase (CMP-forming) (CLS, Q9VBN4)

## Metabolites
CDP-DG(18:1(11Z)/22:0); CDP-DG(22:0/22:0); CL(18:1(11Z)/22:0/22:0/22:0); Coenzyme A; Cytidine monophosphate; Cytidine triphosphate; Dihydroxyacetone phosphate; Docosanoyl-CoA; Glycerol 3-phosphate; Hydrogen Ion; LPA(18:1(11Z)/0:0); NAD; NADH; PA(18:1(11Z)/22:0); PG(18:1(11Z)/22:0); PGP(18:1(11Z)/22:0); Phosphate; Pyrophosphate; Water; cis-Vaccenoyl-CoA